One subsystem of GCF_009696405.1 (pascalaldo/bigg_models_data), a genome-scale metabolic model of an organism or community that the file does not name: 3 reactions and 3 genes.
The model file names no subsystems; reactions are grouped by the subsystem or pathway that their identifiers have in BiGG, VMH, KEGG or MetaCyc, so a group may be only a fragment of its pathway.

1. Malic enzyme (NAD), EC 1.1.1.38, 1.1.1.39
   L-Malate + NAD+ → CO2 + NADH + Pyruvate  (cytosol)
   Genes: CLOINNGCF_009696405_20450
   Rhea 12653, 12654; KEGG R00214; MetaNetX MNXR101446

2. Malic enzyme (NADP), EC 1.1.1.40
   L-Malate + NADP+ → CO2 + NADPH + Pyruvate  (cytosol)
   Genes: CLOINNGCF_009696405_20450
   Rhea 18253, 18254; KEGG R00216; MetaNetX MNXR101443

3. Inorganic diphosphatase, EC 3.6.1.1
   H2O + Diphosphate → H+ + 2 Phosphate  (cytosol)
   Genes: CLOINNGCF_009696405_05275 or CLOINNGCF_009696405_20625
   Rhea 24576, 24577; KEGG R00004; MetaNetX MNXR100808

Genes: CLOINNGCF_009696405_20450, CLOINNGCF_009696405_05275, CLOINNGCF_009696405_20625

Subsystem: Anaplerotic Reactions